Cardiolipin Biosynthesis CL(16:1(9Z)/16:1(9Z)/16:1(9Z)/18:1(11Z)) (SMP0083921, PW084939)

Organism: Caenorhabditis elegans
Category: Metabolic

Reactions:
1. NADH + Dihydroxyacetone phosphate + Hydrogen Ion => NAD + Glycerol 3-phosphate; enzyme: Glycerol-3-phosphate dehydrogenase [NAD(+)], cytoplasmic (gpdh-2)
2. Palmitoleyl-CoA + Glycerol 3-phosphate => Coenzyme A + LPA(16:1(9Z)/0:0); enzyme: Probable glycerol-3-phosphate acyltransferase, mitochondrial (acl-6)
3. LPA(16:1(9Z)/0:0) + Palmitoleyl-CoA => Coenzyme A + PA(16:1(9Z)/16:1(9Z)); enzyme: Putative 1-acyl-sn-glycerol-3-phosphate acyltransferase acl-1 (acl-1)
4. Transport: PA(16:1(9Z)/16:1(9Z)) [Mitochondrial Outer Membrane] => PA(16:1(9Z)/16:1(9Z)) [Mitochondrial Inner Membrane]
5. Cytidine triphosphate + PA(16:1(9Z)/16:1(9Z)) => CDP-DG(16:1(9Z)/16:1(9Z)) + Pyrophosphate; enzyme: Phosphatidate cytidylyltransferase (cdgs-1); EC 2.7.7.41
6. CDP-DG(16:1(9Z)/16:1(9Z)) + Glycerol 3-phosphate => Cytidine monophosphate + PGP(16:1(9Z)/16:1(9Z)); enzyme: CDP-diacylglycerol--glycerol-3-phosphate 3-phosphatidyltransferase (pgs-1); EC 2.7.8.5
7. PGP(16:1(9Z)/16:1(9Z)) + Water => PG(16:1(9Z)/16:1(9Z)) + Phosphate; enzyme: Uncharacterized protein (F13D11.3)
8. CDP-DG(16:1(9Z)/18:1(11Z)) + PG(16:1(9Z)/16:1(9Z)) => Cytidine monophosphate + CL(16:1(9Z)/16:1(9Z)/16:1(9Z)/18:1(11Z)); enzyme: Probable cardiolipin synthase (CMP-forming) (crls-1)

Linked pathways:
Glycolysis via Dihydroxyacetone phosphate

Proteins:
Probable glycerol-3-phosphate dehydrogenase 2 (gpdh-2, P34517); Probable cardiolipin synthase (CMP-forming) (crls-1, O01916); Uncharacterized protein (F13D11.3, Q19388); CDP-diacylglycerol--glycerol-3-phosphate 3-phosphatidyltransferase (pgs-1, Q9BL79); Phosphatidate cytidylyltransferase (cdgs-1, P53439); Putative 1-acyl-sn-glycerol-3-phosphate acyltransferase acl-1 (acl-1, Q93841); Probable glycerol-3-phosphate acyltransferase, mitochondrial (acl-6, Q22949)

Metabolites:
CDP-DG(16:1(9Z)/16:1(9Z)); CDP-DG(16:1(9Z)/18:1(11Z)); CL(16:1(9Z)/16:1(9Z)/16:1(9Z)/18:1(11Z)); Coenzyme A; Cytidine monophosphate; Cytidine triphosphate; Dihydroxyacetone phosphate; Glycerol 3-phosphate; Hydrogen Ion; LPA(16:1(9Z)/0:0); NAD; NADH; PA(16:1(9Z)/16:1(9Z)); PG(16:1(9Z)/16:1(9Z)); PGP(16:1(9Z)/16:1(9Z)); Palmitoleyl-CoA; Phosphate; Pyrophosphate; Water

Summary:
Cardiolipin (CL) is an important component of the inner mitochondrial membrane where it constitutes about 20% of the total lipid composition. It is essential for the optimal function of numerous enzymes that are involved in mitochondrial energy metabolism (Wikipedia). Cardiolipin biosynthesis occurs mainly in the mitochondria, but there also exists an alternative synthesis route for CDP-diacylglycerol that takes place in the endoplasmic reticulum. This second route may supplement this pathway. All membrane-localized enzymes are coloured dark green in the image. First, dihydroxyacetone phosphate (or glycerone phosphate) from glycolysis is used by the cytosolic enzyme glycerol-3-phosphate dehydrogenase [NAD(+)] to synthesize sn-glycerol 3-phosphate. Second, the mitochondrial outer membrane enzyme glycerol-3-phosphate acyltransferase esterifies an acyl-group to the sn-1 position of sn-glycerol 3-phosphate to form 1-acyl-sn-glycerol 3-phosphate (lysophosphatidic acid or LPA). Third, the enzyme 1-acyl-sn-glycerol-3-phosphate acyltransferase converts LPA into phosphatidic acid (PA or 1,2-diacyl-sn-glycerol 3-phosphate) by esterifying an acyl-group to the sn-2 position of the glycerol backbone. PA is then transferred to the inner mitochondrial membrane to continue cardiolipin synthesis. Fourth, magnesium-dependent phosphatidate cytidylyltransferase catalyzes the conversion of PA into CDP-diacylglycerol. Fifth, CDP-diacylglycerol--glycerol-3-phosphate 3-phosphatidyltransferase synthesizes phosphatidylglycerophosphate (PGP). Sixth, phosphatidylglycerophosphatase and protein-tyrosine phosphatase dephosphorylates PGP to form phosphatidylglycerol (PG). Last, cardiolipin synthase catalyzes the synthesis of cardiolipin by transferring a phosphatidyl group from a second CDP-diacylglycerol to PG.